Path2Models BMID000000141149: genome-scale metabolic model of Streptococcus pyogenes serotype M3 (strain ATCC BAA-595 / MGAS315)
Generated automatically from KEGG and MetaCyc with the SuBliMinaL Toolbox for the Path2Models project (PMID 24180668). The file also holds 1306 placeholder transport steps without genes, one for each metabolite, which are not listed.

The model has 1251 reactions, 2552 metabolites and 828 genes. Metabolites by compartment: intracellular 1260, extracellular 1259, biomass 33.
The model assigns no subsystems; reactions are grouped by the KEGG pathway of their KEGG reaction, so a group may be only a fragment of its pathway. Arrows are two-way because the pipeline did not curate directions.

Subsystems (reactions, genes):
- Reactions with no subsystem: 499, 255
- Purine metabolism: 89, 105
- Pyrimidine metabolism: 72, 71
- Fatty acid biosynthesis: 47, 12
- Glycolysis / Gluconeogenesis: 44, 44
- Pyruvate metabolism: 32, 37
- Amino sugar and nucleotide sugar metabolism: 30, 48
- One carbon pool by folate: 27, 23
- Pentose phosphate pathway: 25, 33
- Aminoacyl-tRNA biosynthesis: 25, 49
- Galactose metabolism: 24, 38
- Methane metabolism: 22, 30
- Alanine, aspartate and glutamate metabolism: 22, 27
- Folate biosynthesis: 22, 15
- Starch and sucrose metabolism: 20, 24
- Carbon fixation pathways in prokaryotes: 20, 36
- Arginine and proline metabolism: 20, 22
- Nicotinate and nicotinamide metabolism: 20, 17
- Carbon fixation in photosynthetic organisms: 19, 22
- Citrate cycle (TCA cycle): 19, 15
- Glyoxylate and dicarboxylate metabolism: 18, 16
- Butanoate metabolism: 18, 25
- Peptidoglycan biosynthesis: 17, 27
- Fructose and mannose metabolism: 15, 22
- Pantothenate and CoA biosynthesis: 15, 18
- Glycerophospholipid metabolism: 15, 19
- Porphyrin and chlorophyll metabolism: 15, 6
- Valine, leucine and isoleucine degradation: 14, 10
- Cysteine and methionine metabolism: 14, 18
- Glycerolipid metabolism: 13, 16
- Phenylalanine, tyrosine and tryptophan biosynthesis: 13, 20
- Glycine, serine and threonine metabolism: 12, 15
- Terpenoid backbone biosynthesis: 12, 17
- Biotin metabolism: 11, 6
- Valine, leucine and isoleucine biosynthesis: 10, 5
- Phenylalanine metabolism: 10, 6
- Propanoate metabolism: 8, 17
- Cyanoamino acid metabolism: 8, 9
- Histidine metabolism: 8, 14
- Glutathione metabolism: 8, 6
- Streptomycin biosynthesis: 8, 12
- Vitamin B6 metabolism: 8, 3
- Thiamine metabolism: 7, 6
- Pentose and glucuronate interconversions: 6, 16
- Ascorbate and aldarate metabolism: 6, 18
- Tyrosine metabolism: 6, 14
- Selenocompound metabolism: 6, 6
- Aminobenzoate degradation: 6, 11
- Inositol phosphate metabolism: 5, 4
- Biosynthesis of unsaturated fatty acids: 5, 5
- Fatty acid degradation: 5, 9
- Benzoate degradation: 5, 8
- Tryptophan metabolism: 5, 4
- Nitrogen metabolism: 4, 4
- D-Glutamine and D-glutamate metabolism: 4, 9
- Polyketide sugar unit biosynthesis: 4, 8
- Riboflavin metabolism: 4, 3
- Synthesis and degradation of ketone bodies: 3, 6
- Lysine degradation: 3, 3
- Glucosinolate biosynthesis: 3, 3
- Taurine and hypotaurine metabolism: 3, 6
- D-Alanine metabolism: 3, 8
- Polycyclic aromatic hydrocarbon degradation: 3, 4
- alpha-Linolenic acid metabolism: 3, 1
- Fatty acid elongation: 2, 3
- Sulfur metabolism: 2, 4
- Lysine biosynthesis: 2, 5
- Dioxin degradation: 2, 3
- Xylene degradation: 2, 3
- Arachidonic acid metabolism: 2, 1
- Chloroalkane and chloroalkene degradation: 2, 3
- Naphthalene degradation: 2, 3
- Styrene degradation: 2, 2
- Lipoic acid metabolism: 2, 4
- Sphingolipid metabolism: 2, 1
- Retinol metabolism: 2, 2
- Glycosaminoglycan degradation: 2, 2
- Phenylpropanoid biosynthesis: 2, 1
- Butirosin and neomycin biosynthesis: 1, 1
- Biosynthesis of vancomycin group antibiotics: 1, 2
- Tetracycline biosynthesis: 1, 4
- Aflatoxin biosynthesis: 1, 4
- Zeatin biosynthesis: 1, 1
- Biosynthesis of ansamycins: 1, 1
- Phosphonate and phosphinate metabolism: 1, 1
- Ethylbenzene degradation: 1, 3
- Caprolactam degradation: 1, 0
- beta-Alanine metabolism: 1, 1
- Tropane, piperidine and pyridine alkaloid biosynthesis: 1, 1

Biomass reaction BIOMASS_REACTION: glycine + L-tyrosine zwitterion + L-aspartate(1-) + L-lysinium(1+) + L-threonine zwitterion + L-isoleucine zwitterion + L-leucine zwitterion + L-valine zwitterion + L-argininium(1+) + L-asparagine zwitterion + glutamate(1-) + L-glutamine zwitterion + L-proline + L-histidine zwitterion + L-alanine zwitterion + L-serine + L-cysteine zwitterion + L-methionine zwitterion + L-phenylalanine + L-tryptophan zwitterion + AMP + GMP(3-) + CMP + UMP(2-) + dAMP + dGMP(2-) + dCMP(2-) + dTMP + glycogen + ATP => ADP + phosphate + biomass